Flavonoid, isoflavonoid, and polyphenol metabolism in Helicobacter pylori NQ352
Subsystem of AGORA2 Helicobacter pylori NQ352, a genome-scale metabolic model of Helicobacter pylori NQ352, version 2.01. It holds 12 reactions and 8 genes.
Reactions are grouped by the subsystem they have in other AGORA2 strains.

- Caffeoyl-CoA + Pelargonidin 3,5-di-beta-D-glucoside ⇌ CoA + H+ + Pelargonidin 3-glucoside 5-caffeoylglucoside in the cytoplasm. hydroxycinnamoyl-CoA:anthocyanidin 3,5-diglucoside 5-O-glucoside-6-O-hydroxycinnamoyltransferase, encoded by HPNQ352_RS01805.
- Caffeoyl-CoA + Delphinidin 3,5-diglucoside ⇌ CoA + Delphinidin 3-glucoside 5-caffoyl-glucoside + H+ in the cytoplasm. hydroxycinnamoyl-CoA:anthocyanidin 3,5-diglucoside 5-O-glucoside-6-O-hydroxycinnamoyltransferase, encoded by HPNQ352_RS01805.
- 4-coumaroyl-CoA(4-) + Pelargonidin 3,5-di-beta-D-glucoside ⇌ Pelargonidin 3-O-beta-D-glucoside 5-O-(6-coumaroyl-beta-D-glucoside) + CoA in the cytoplasm. hydroxycinnamoyl-CoA:anthocyanidin 3,5-diglucoside 5-O-glucoside-6-O-hydroxycinnamoyltransferase, encoded by HPNQ352_RS01805.
- 4-coumaroyl-CoA(4-) + Delphinidin 3,5-diglucoside ⇌ Delphinidin 3-O-beta-D-glucoside 5-O-(6-coumaroyl-beta-D-glucoside) + CoA in the cytoplasm. hydroxycinnamoyl-CoA:anthocyanidin 3,5-diglucoside 5-O-glucoside-6-O-hydroxycinnamoyltransferase, encoded by HPNQ352_RS01805.
- Caffeoyl-CoA + Cyanin ⇌ Cyanidin 3-glucoside 5-caffeoylglucoside + CoA + H+ in the cytoplasm. hydroxycinnamoyl-CoA:anthocyanidin 3,5-diglucoside 5-O-glucoside-6-O-hydroxycinnamoyltransferase, encoded by HPNQ352_RS01805.
- 4-coumaroyl-CoA(4-) + Cyanin ⇌ Cyanidin 3-O-beta-D-glucoside 5-O-(6-coumaroyl-beta-D-glucoside) + CoA in the cytoplasm. hydroxycinnamoyl-CoA:anthocyanidin 3,5-diglucoside 5-O-glucoside-6-O-hydroxycinnamoyltransferase, encoded by HPNQ352_RS01805.
- anthranilate + Malonyl-CoA ⇌ CoA + N-Malonylanthranilate in the cytoplasm. Malonyl-CoA:anthranilate N-malonyltransferase, encoded by WP_000608605.1 or HPNQ352_RS02020.
- 16-Methoxy-2,3-dihydro-3-hydroxytabersonine + S-Adenosyl-L-methionine ⇌ S-Adenosyl-L-homocysteine + Deacetoxyvindoline + H+ in the cytoplasm. S-adenosyl-L-methionine:16-methoxy-2,3-dihydro-3-hydroxytabersonine N-methyltransferase, encoded by HPNQ352_RS07210 or WP_000062654.1.
- S-Adenosyl-L-methionine + Apigenin ⇌ Acacetin + S-Adenosyl-L-homocysteine + H+ in the cytoplasm. S-Adenosyl-L-methionine:5,7,4-trihydroxyflavone 4-O-methyltransferase, encoded by HPNQ352_RS03115.
- NAD+ + (R)-Mandelate ⇌ Benzoylformate + H+ + NADH in the cytoplasm. (R)-mandelate:NAD+ 2-oxidoreductase, encoded by HPNQ352_RS08200 or WP_000860966.1.
- H2O + NAD+ + (R)-(+)-Citronellal ⇌ Citronellate + 2 H+ + NADH in the cytoplasm. (R)-(+)-Citronellal:NAD+ Oxidoreductase, encoded by WP_000860966.1 or HPNQ352_RS08200.
- H2O + NAD+ + (S)-3,7-Dimethyloct-6-enal ⇌ Citronellate + 2 H+ + NADH in the cytoplasm. (S)-(-)-Citronellal:NAD+ Oxidoreductase, encoded by WP_000860966.1 or HPNQ352_RS08200.